A KEGG organism pathway
Organism: Rhodococcus sp. PAMC28707 (Prokaryotes > Bacteria > Actinomycetota > Rhodococcus)
The steps and any description are KEGG's general ones. This genome's genes are matched to them by orthology.
Only part of this genome's gene assignments is listed here.

## Genes
  E5720_15720: undecaprenyl/decaprenyl-phosphate alpha-N-acetylglucosaminyl 1-phosphate transferase [K02851; EC 2.7.8.33, 2.7.8.35]

This pathway is O-Antigen repeat unit biosynthesis - Rhodococcus sp. PAMC28707.
KEGG pathway rhpc00542
Class: Metabolism > Glycan biosynthesis and metabolism
